A KEGG organism pathway
Organism: Enterobacter sp. 638 (Prokaryotes > Bacteria > Enterobacteria > Enterobacter) (part 1 of 2)
Genes are placed on KEGG's reference pathway by orthology. The organism may not use every step.

Reaction sequence 1
(1) beta-D-Glucose 6-phosphate <=> D-Glucono-1,5-lactone 6-phosphate. beta-D-Glucose 6-phosphate + NADP+ <=> D-Glucono-1,5-lactone 6-phosphate + NADPH + H+ (R02736, EC 1.1.1.363, 1.1.1.49). Catalysed by glucose-6-phosphate 1-dehydrogenase: Ent638_2421. Alternatively: beta-D-Glucose 6-phosphate + NAD+ <=> D-Glucono-1,5-lactone 6-phosphate + NADH + H+ (R10907, EC 1.1.1.363). Catalysed by glucose-6-phosphate 1-dehydrogenase: Ent638_2421.
(2) D-Glucono-1,5-lactone 6-phosphate <=> 6-Phospho-D-gluconate. D-Glucono-1,5-lactone 6-phosphate + H2O <=> 6-Phospho-D-gluconate (R02035, EC 3.1.1.31). Catalysed by 6-phosphogluconolactonase: Ent638_0432, Ent638_1258.
(3) 6-Phospho-D-gluconate <=> D-Ribulose 5-phosphate. 6-Phospho-D-gluconate + NADP+ <=> D-Ribulose 5-phosphate + CO2 + NADPH + H+ (R01528, EC 1.1.1.44). Catalysed by 6-phosphogluconate dehydrogenase: Ent638_2642. Alternatively: 6-Phospho-D-gluconate + NAD+ <=> D-Ribulose 5-phosphate + CO2 + NADH + H+ (R10221, EC 1.1.1.343). Catalysed by 6-phosphogluconate dehydrogenase: Ent638_2642.
(4) D-Ribulose 5-phosphate <=> D-Xylulose 5-phosphate (R01529, EC 5.1.3.1). Catalysed by ribulose-phosphate 3-epimerase: Ent638_3799.
(5) From the product of step 3: D-Ribulose 5-phosphate <=> D-Ribose 5-phosphate. D-Ribose 5-phosphate <=> D-Ribulose 5-phosphate (R01056, EC 5.3.1.6). Catalysed by ribose 5-phosphate isomerase A: Ent638_3333.
(6) D-Ribose 5-phosphate + D-Xylulose 5-phosphate <=> Sedoheptulose 7-phosphate + D-Glyceraldehyde 3-phosphate. Sedoheptulose 7-phosphate + D-Glyceraldehyde 3-phosphate <=> D-Ribose 5-phosphate + D-Xylulose 5-phosphate (R01641, EC 2.2.1.1). Catalysed by transketolase: Ent638_2513, Ent638_2514, Ent638_2842, Ent638_2843, Ent638_2960, Ent638_3341.
(7) Sedoheptulose 7-phosphate + D-Glyceraldehyde 3-phosphate <=> D-Erythrose 4-phosphate + D-Fructose 6-phosphate (R08575, EC 2.2.1.2). Catalysed by transaldolase: Ent638_0570, Ent638_2959.
(8) D-Erythrose 4-phosphate + D-Xylulose 5-phosphate <=> D-Fructose 6-phosphate + D-Glyceraldehyde 3-phosphate. D-Fructose 6-phosphate + D-Glyceraldehyde 3-phosphate <=> D-Erythrose 4-phosphate + D-Xylulose 5-phosphate (R01067, EC 2.2.1.1). Catalysed by transketolase: Ent638_2513, Ent638_2514, Ent638_2842, Ent638_2843, Ent638_2960, Ent638_3341.
(9) D-Fructose 6-phosphate <=> alpha-D-Glucose 6-phosphate. alpha-D-Glucose 6-phosphate <=> D-Fructose 6-phosphate (R13199, EC 5.3.1.9). Catalysed by glucose-6-phosphate isomerase: Ent638_0230.
(10) alpha-D-Glucose 6-phosphate <=> beta-D-Glucose 6-phosphate (R02739, EC 5.1.3.15, 5.3.1.9). Catalysed by glucose-6-phosphate 1-epimerase: Ent638_1674; glucose-6-phosphate isomerase: Ent638_0230.

Reaction sequence 2
(1) D-Galacturonate <=> D-Tagaturonate (R01983, EC 5.3.1.12). Catalysed by glucuronate isomerase: Ent638_3546.
(2) D-Tagaturonate <=> D-Altronate. D-Altronate + NAD+ <=> D-Tagaturonate + NADH + H+ (R02555, EC 1.1.1.58). Catalysed by tagaturonate reductase: Ent638_2013.
(3) D-Altronate <=> 2-Dehydro-3-deoxy-D-gluconate. D-Altronate <=> 2-Dehydro-3-deoxy-D-gluconate + H2O (R01540, EC 4.2.1.7). Catalysed by altronate hydrolase: Ent638_3545.
(4) 2-Dehydro-3-deoxy-D-gluconate <=> 2-Dehydro-3-deoxy-6-phospho-D-gluconate. ATP + 2-Dehydro-3-deoxy-D-gluconate <=> ADP + 2-Dehydro-3-deoxy-6-phospho-D-gluconate (R01541, EC 2.7.1.45). Catalysed by 2-dehydro-3-deoxygluconokinase: Ent638_0169, Ent638_3923.
(5) 2-Dehydro-3-deoxy-6-phospho-D-gluconate <=> Pyruvate + D-Glyceraldehyde 3-phosphate. 2-Dehydro-3-deoxy-6-phospho-D-gluconate <=> D-Glyceraldehyde 3-phosphate + Pyruvate (R05605, EC 4.1.2.14). Catalysed by 2-dehydro-3-deoxyphosphogluconate aldolase / (4S)-4-hydroxy-2-oxoglutarate aldolase: Ent638_2419.

Reaction sequence 3
(1) Sulfate <=> Adenylyl sulfate. ATP + Sulfate <=> Diphosphate + Adenylyl sulfate (R00529, EC 2.7.7.4). Catalysed by sulfate adenylyltransferase subunit 1: Ent638_3222; sulfate adenylyltransferase subunit 2: Ent638_3223.
(2) Adenylyl sulfate <=> 3'-Phosphoadenylyl sulfate. ATP + Adenylyl sulfate <=> ADP + 3'-Phosphoadenylyl sulfate (R00509, EC 2.7.1.25). Catalysed by adenylylsulfate kinase: Ent638_3221.
(3) 3'-Phosphoadenylyl sulfate <=> Sulfite. Thioredoxin + 3'-Phosphoadenylyl sulfate <=> Thioredoxin disulfide + Sulfite + Adenosine 3',5'-bisphosphate (R02021, EC 1.8.4.8). Catalysed by phosphoadenosine phosphosulfate reductase: Ent638_3225.
(4) Sulfite <=> Hydrogen sulfide. Hydrogen sulfide + 3 NADP+ + 3 H2O <=> Sulfite + 3 NADPH + 3 H+ (R00858, EC 1.8.1.2). Catalysed by sulfite reductase (NADPH) flavoprotein alpha-component: Ent638_3227; sulfite reductase (NADPH) hemoprotein beta-component: Ent638_3226.

Reaction sequence 4
(1) Nitrate <=> Nitrite. Nitrite + Acceptor + H2O <=> Nitrate + Reduced acceptor (R00798, EC 1.7.99.-). Catalysed by nitrate reductase / nitrite oxidoreductase, alpha subunit: Ent638_2062, Ent638_2315; nitrate reductase / nitrite oxidoreductase, beta subunit: Ent638_2063, Ent638_2314; assimilatory nitrate reductase catalytic subunit: Ent638_2321; nitrate reductase gamma subunit: Ent638_2065, Ent638_2312.
(2) Nitrite <=> Ammonia. Ammonia + 3 NAD+ + 2 H2O <=> Nitrite + 3 NADH + 3 H+ (R00787, EC 1.7.1.15, 1.7.1.4). Catalysed by nitrite reductase [NAD(P)H]: Ent638_2322; nitrite reductase (NADH) large subunit: Ent638_3793; nitrite reductase (NADH) small subunit: Ent638_3794. Alternatively: Ammonia + 3 NADP+ + 2 H2O <=> Nitrite + 3 NADPH + 3 H+ (R00789, EC 1.7.1.4). Catalysed by nitrite reductase [NAD(P)H]: Ent638_2322.

Reaction sequence 5
(1) Acetyl-CoA <=> Acetyl phosphate. Acetyl-CoA + Orthophosphate <=> CoA + Acetyl phosphate (R00230, EC 2.3.1.8). Catalysed by phosphate acetyltransferase: Ent638_2841.
(2) Acetyl phosphate <=> Acetate. ATP + Acetate <=> ADP + Acetyl phosphate (R00315, EC 2.7.2.1). Catalysed by acetate kinase: Ent638_2840.

Reaction sequence 6
(1) Phosphoenolpyruvate + CO2 <=> Oxaloacetate. Orthophosphate + Oxaloacetate <=> H2O + Phosphoenolpyruvate + CO2 (R00345, EC 4.1.1.31). Catalysed by phosphoenolpyruvate carboxylase: Ent638_4030.
(2) Oxaloacetate <=> (S)-Malate. (S)-Malate + NAD+ <=> Oxaloacetate + NADH + H+ (R00342, EC 1.1.1.37). Catalysed by malate dehydrogenase: Ent638_3671.

Reaction sequence 7 (genes listed for only part of it)
(1) Acetyl-CoA <=> Pyruvate. 2 Reduced ferredoxin + Acetyl-CoA + CO2 + 2 H+ <=> 2 Oxidized ferredoxin + Pyruvate + CoA (R01196, EC 1.2.7.1). Catalysed by pyruvate-ferredoxin/flavodoxin oxidoreductase: Ent638_2136. Alternatively: Pyruvate + CoA + Oxidized flavodoxin <=> Acetyl-CoA + CO2 + Reduced flavodoxin (R10866, EC 1.2.8.1). Catalysed by pyruvate-ferredoxin/flavodoxin oxidoreductase: Ent638_2136.
(2) Pyruvate <=> Phosphoenolpyruvate. ATP + Pyruvate + H2O <=> AMP + Phosphoenolpyruvate + Orthophosphate (R00199, EC 2.7.9.2). Catalysed by pyruvate, water dikinase: Ent638_1745.
(3) Phosphoenolpyruvate <=> Oxaloacetate. Reaction R00345 (Ent638_4030), as in step 1 of reaction sequence 6.
(4) Oxaloacetate <=> (S)-Malate. Reaction R00342 (Ent638_3671), as in step 2 of reaction sequence 6.
(5) (S)-Malate <=> Fumarate. (S)-Malate <=> Fumarate + H2O (R01082, EC 4.2.1.2). Catalysed by fumarate hydratase D: Ent638_1774; fumarate hydratase, class I: Ent638_1831, Ent638_2560; fumarate hydratase, class II: Ent638_1832.
(6) Fumarate <=> Succinate. Quinone + Succinate <=> Hydroquinone + Fumarate (R02164, EC 1.3.5.1). Catalysed by succinate dehydrogenase flavoprotein subunit: Ent638_1224; succinate dehydrogenase iron-sulfur subunit: Ent638_1225; succinate dehydrogenase cytochrome b subunit: Ent638_1222; succinate dehydrogenase membrane anchor subunit: Ent638_1223; succinate dehydrogenase flavoprotein subunit: Ent638_0343; succinate dehydrogenase iron-sulfur subunit: Ent638_0342; succinate dehydrogenase subunit C: Ent638_0341; succinate dehydrogenase subunit D: Ent638_0340.
(7) Succinate <=> Succinyl-CoA. ATP + Succinate + CoA <=> ADP + Orthophosphate + Succinyl-CoA (R00405, EC 6.2.1.5). Catalysed by succinyl-CoA synthetase alpha subunit: Ent638_1229; succinyl-CoA synthetase beta subunit: Ent638_1228.
(8) Succinyl-CoA <=> 2-Oxoglutarate. Reaction R01197. No gene is listed for this step.
(9) 2-Oxoglutarate <=> Isocitrate. Isocitrate + NADP+ <=> 2-Oxoglutarate + CO2 + NADPH + H+ (R00267, EC 1.1.1.42). Catalysed by isocitrate dehydrogenase: Ent638_1649.
(10) Isocitrate <=> cis-Aconitate. Isocitrate <=> cis-Aconitate + H2O (R01900, EC 4.2.1.3). Catalysed by aconitate hydratase: Ent638_2192; aconitate hydratase 2 / 2-methylisocitrate dehydratase: Ent638_0665.
(11) cis-Aconitate <=> Citrate. Citrate <=> cis-Aconitate + H2O (R01325, EC 4.2.1.3). Catalysed by aconitate hydratase: Ent638_2192; aconitate hydratase 2 / 2-methylisocitrate dehydratase: Ent638_0665.
(12) Citrate <=> (3S)-Citryl-CoA. Reaction R01322. No gene is listed for this step.
(13) (3S)-Citryl-CoA <=> Oxaloacetate + Acetyl-CoA. Reaction R00354. No gene is listed for this step.

Reaction sequence 8 (genes listed for only part of it)
(1) CO2 + D-Ribulose 1,5-bisphosphate <=> 3-Phospho-D-glycerate. Reaction R00024. No gene is listed for this step.
(2) 3-Phospho-D-glycerate <=> 3-Phospho-D-glyceroyl phosphate. ATP + 3-Phospho-D-glycerate <=> ADP + 3-Phospho-D-glyceroyl phosphate (R01512, EC 2.7.2.3). Catalysed by phosphoglycerate kinase: Ent638_3339.
(3) 3-Phospho-D-glyceroyl phosphate <=> D-Glyceraldehyde 3-phosphate. D-Glyceraldehyde 3-phosphate + Orthophosphate + NAD+ <=> 3-Phospho-D-glyceroyl phosphate + NADH + H+ (R01061, EC 1.2.1.12). Catalysed by glyceraldehyde 3-phosphate dehydrogenase (phosphorylating): Ent638_1675, Ent638_1955.
(4) D-Glyceraldehyde 3-phosphate <=> Glycerone phosphate (R01015, EC 5.3.1.1). Catalysed by triosephosphate isomerase (TIM): Ent638_4052.
(5) D-Glyceraldehyde 3-phosphate + Glycerone phosphate <=> D-Fructose 1,6-bisphosphate. D-Fructose 1,6-bisphosphate <=> Glycerone phosphate + D-Glyceraldehyde 3-phosphate (R01068, EC 4.1.2.13). Catalysed by fructose-bisphosphate aldolase, class II: Ent638_0285, Ent638_3338; fructose-bisphosphate aldolase, class I: Ent638_2708.
(6) D-Fructose 1,6-bisphosphate <=> D-Fructose 6-phosphate. D-Fructose 1,6-bisphosphate + H2O <=> D-Fructose 6-phosphate + Orthophosphate (R00762, EC 3.1.3.11). Catalysed by fructose-1,6-bisphosphatase II: Ent638_4048; fructose-1,6-bisphosphatase I: Ent638_0418.
(7) D-Fructose 6-phosphate + D-Glyceraldehyde 3-phosphate <=> D-Erythrose 4-phosphate + D-Xylulose 5-phosphate. Reaction R01067 (Ent638_2513, Ent638_2514, Ent638_2842, Ent638_2843, Ent638_2960, Ent638_3341), as in step 8 of reaction sequence 1.
(8) D-Erythrose 4-phosphate + Glycerone phosphate <=> Sedoheptulose 1,7-bisphosphate. Sedoheptulose 1,7-bisphosphate <=> Glycerone phosphate + D-Erythrose 4-phosphate (R01829, EC 4.1.2.13). Catalysed by fructose-bisphosphate aldolase, class II: Ent638_0285, Ent638_3338; fructose-bisphosphate aldolase, class I: Ent638_2708.
(9) From the product of step 7: D-Erythrose 4-phosphate + D-Fructose 6-phosphate <=> Sedoheptulose 7-phosphate + D-Glyceraldehyde 3-phosphate. Reaction R08575 (Ent638_0570, Ent638_2959), as in step 7 of reaction sequence 1.
(10) From the product of step 8: Sedoheptulose 1,7-bisphosphate <=> Sedoheptulose 7-phosphate. Reaction R01845. No gene is listed for this step.
(11) Sedoheptulose 7-phosphate + D-Glyceraldehyde 3-phosphate <=> D-Ribose 5-phosphate + D-Xylulose 5-phosphate. Reaction R01641 (Ent638_2513, Ent638_2514, Ent638_2842, Ent638_2843, Ent638_2960, Ent638_3341), as in step 6 of reaction sequence 1.
(12) D-Ribose 5-phosphate <=> D-Ribulose 5-phosphate. Reaction R01056 (Ent638_3333), as in step 5 of reaction sequence 1.
(13) From the product of step 11: D-Xylulose 5-phosphate <=> D-Ribulose 5-phosphate. Reaction R01529 (Ent638_3799), as in step 4 of reaction sequence 1.
(14) D-Ribulose 5-phosphate <=> D-Ribulose 1,5-bisphosphate. Reaction R01523. No gene is listed for this step.

Reaction sequence 9 (genes listed for only part of it)
(1) Oxaloacetate + Propanoyl-CoA <=> 2-Methylcitrate. Reaction R00931. No gene is listed for this step.
(2) 2-Methylcitrate <=> 2-Methyl-trans-aconitate. Reaction R11263. No gene is listed for this step.
(3) 2-Methyl-trans-aconitate <=> (Z)-But-2-ene-1,2,3-tricarboxylate. Reaction R11264. No gene is listed for this step.
(4) (Z)-But-2-ene-1,2,3-tricarboxylate <=> (2S,3R)-3-Hydroxybutane-1,2,3-tricarboxylate. (2S,3R)-3-Hydroxybutane-1,2,3-tricarboxylate <=> (Z)-But-2-ene-1,2,3-tricarboxylate + H2O (R04425, EC 4.2.1.99). Catalysed by aconitate hydratase 2 / 2-methylisocitrate dehydratase: Ent638_0665; aconitate hydratase A / 2-methylisocitrate dehydratase: Ent638_2192.
(5) (2S,3R)-3-Hydroxybutane-1,2,3-tricarboxylate <=> Succinate. (2S,3R)-3-Hydroxybutane-1,2,3-tricarboxylate <=> Pyruvate + Succinate (R00409, EC 4.1.3.30). Catalysed by isocitrate/methylisocitrate lyase: Ent638_0219.
(6) Succinate <=> Fumarate. Reaction R02164 (Ent638_1224, Ent638_1225, Ent638_1222, Ent638_1223, Ent638_0343, Ent638_0342, Ent638_0341, Ent638_0340), as in step 6 of reaction sequence 7.
(7) Fumarate <=> (S)-Malate. Reaction R01082 (Ent638_1774, Ent638_1831, Ent638_2560, Ent638_1832), as in step 5 of reaction sequence 7.
(8) (S)-Malate <=> Oxaloacetate. Reaction R00342 (Ent638_3671), as in step 2 of reaction sequence 6. Alternatively: (S)-Malate + Quinone <=> Oxaloacetate + Hydroquinone (R00361, EC 1.1.5.4). Catalysed by malate dehydrogenase (quinone): Ent638_2788.

Reaction sequence 10 (genes listed for only part of it)
(1) L-Lysine <=> Cadaverine. L-Lysine <=> Cadaverine + CO2 (R00462, EC 4.1.1.18). Catalysed by lysine decarboxylase: Ent638_0724.
(2) Cadaverine <=> 5-Aminopentanal. Cadaverine + 2-Oxoglutarate <=> 5-Aminopentanal + L-Glutamate (R12214, EC 2.6.1.82). Catalysed by putrescine aminotransferase: Ent638_3528.
(3) 5-Aminopentanal <=> 5-Aminopentanoate. 5-Aminopentanal + NAD+ + H2O <=> 5-Aminopentanoate + NADH + H+ (R12215, EC 1.2.1.19). Catalysed by aminobutyraldehyde dehydrogenase: Ent638_2124.
(4) 5-Aminopentanoate <=> 5-Oxopentanoate. Reaction R02274. No gene is listed for this step.
(5) 5-Oxopentanoate <=> Glutarate. 5-Oxopentanoate + NAD+ + H2O <=> Glutarate + NADH + H+ (R02401, EC 1.2.1.20). Catalysed by succinate-semialdehyde dehydrogenase / glutarate-semialdehyde dehydrogenase: Ent638_0508, Ent638_3676.
(6) Glutarate + 2-Oxoglutarate <=> (S)-2-Hydroxyglutarate + Succinate. Reaction R12216. No gene is listed for this step.
(7) (S)-2-Hydroxyglutarate <=> 2-Oxoglutarate. Reaction R12217. No gene is listed for this step.

Reaction sequence 11 (genes listed for only part of it)
(1) L-Aspartate <=> 4-Phospho-L-aspartate. ATP + L-Aspartate <=> ADP + 4-Phospho-L-aspartate (R00480, EC 2.7.2.4). Catalysed by aspartate kinase: Ent638_0229; bifunctional aspartokinase / homoserine dehydrogenase 1: Ent638_0564; bifunctional aspartokinase / homoserine dehydrogenase 2: Ent638_4034.
(2) 4-Phospho-L-aspartate <=> L-Aspartate 4-semialdehyde. L-Aspartate 4-semialdehyde + Orthophosphate + NADP+ <=> 4-Phospho-L-aspartate + NADPH + H+ (R02291, EC 1.2.1.11). Catalysed by aspartate-semialdehyde dehydrogenase: Ent638_3841.
(3) L-Aspartate 4-semialdehyde <=> L-2,4-Diaminobutanoate. L-Glutamate + L-Aspartate 4-semialdehyde <=> 2-Oxoglutarate + L-2,4-Diaminobutanoate (R06977, EC 2.6.1.76). Catalysed by diaminobutyrate-2-oxoglutarate transaminase: Ent638_2713.
(4) L-2,4-Diaminobutanoate <=> N(gamma)-Acetyldiaminobutyrate. Reaction R06978. No gene is listed for this step.
(5) N(gamma)-Acetyldiaminobutyrate <=> Ectoine. Reaction R06979. No gene is listed for this step.

Further reactions
  Acetyl-CoA <=> Malonyl-CoA. ATP + Acetyl-CoA + HCO3- <=> ADP + Orthophosphate + Malonyl-CoA (R00742, EC 6.4.1.2). Catalysed by acetyl-CoA carboxylase, biotin carboxylase subunit: Ent638_3694; acetyl-CoA carboxylase carboxyl transferase subunit alpha: Ent638_0723; acetyl-CoA carboxylase carboxyl transferase subunit beta: Ent638_2865; acetyl-CoA carboxylase biotin carboxyl carrier protein: Ent638_3693.
  3-Hydroxypropionyl-CoA <=> Propenoyl-CoA. 3-Hydroxypropionyl-CoA <=> Propenoyl-CoA + H2O (R03045, EC 4.2.1.17). Catalysed by 3-hydroxyacyl-CoA dehydrogenase / enoyl-CoA hydratase / 3-hydroxybutyryl-CoA epimerase: Ent638_2881; 3-hydroxyacyl-CoA dehydrogenase / enoyl-CoA hydratase / 3-hydroxybutyryl-CoA epimerase / enoyl-CoA isomerase: Ent638_3949.
  Propenoyl-CoA <=> Propanoyl-CoA. Propanoyl-CoA + NADP+ <=> Propenoyl-CoA + NADPH + H+ (R00919, EC 1.3.1.-). Catalysed by acrylyl-CoA reductase (NADPH): Ent638_3689.
  Crotonoyl-CoA <=> (S)-3-Hydroxybutanoyl-CoA. (S)-3-Hydroxybutanoyl-CoA <=> Crotonoyl-CoA + H2O (R03026, EC 4.2.1.17). Catalysed by 3-hydroxyacyl-CoA dehydrogenase / enoyl-CoA hydratase / 3-hydroxybutyryl-CoA epimerase: Ent638_2881; 3-hydroxyacyl-CoA dehydrogenase / enoyl-CoA hydratase / 3-hydroxybutyryl-CoA epimerase / enoyl-CoA isomerase: Ent638_3949.
  (S)-3-Hydroxybutanoyl-CoA <=> Acetoacetyl-CoA. (S)-3-Hydroxybutanoyl-CoA + NAD+ <=> Acetoacetyl-CoA + NADH + H+ (R01975, EC 1.1.1.35). Catalysed by 3-hydroxyacyl-CoA dehydrogenase / enoyl-CoA hydratase / 3-hydroxybutyryl-CoA epimerase: Ent638_2881; 3-hydroxyacyl-CoA dehydrogenase / enoyl-CoA hydratase / 3-hydroxybutyryl-CoA epimerase / enoyl-CoA isomerase: Ent638_3949.
  Acetoacetyl-CoA <=> Acetyl-CoA. 2 Acetyl-CoA <=> CoA + Acetoacetyl-CoA (R00238, EC 2.3.1.16, 2.3.1.9). Catalysed by acetyl-CoA C-acetyltransferase: Ent638_3299; acetyl-CoA acyltransferase: Ent638_2882, Ent638_3950.
  2-Hydroxymuconate <=> gamma-Oxalocrotonate (R03966, EC 5.3.2.6). Catalysed by 4-oxalocrotonate tautomerase: Ent638_2084.
  Acetaldehyde <=> Acetyl-CoA. Acetaldehyde + CoA + NAD+ <=> Acetyl-CoA + NADH + H+ (R00228, EC 1.2.1.10). Catalysed by acetaldehyde dehydrogenase / alcohol dehydrogenase: Ent638_2304.
  2-Hydroxy-5-methyl-cis,cis-muconate <=> 2-Oxo-5-methyl-cis-muconate (R05389, EC 5.3.2.6). Catalysed by 4-oxalocrotonate tautomerase: Ent638_2084.
  Oxaloacetate + Acetyl-CoA <=> Citrate. Citrate + CoA <=> Acetyl-CoA + H2O + Oxaloacetate (R00351, EC 2.3.3.1). Catalysed by citrate synthase: Ent638_1221.
  Isocitrate <=> Oxalosuccinate. Isocitrate + NADP+ <=> Oxalosuccinate + NADPH + H+ (R01899, EC 1.1.1.42). Catalysed by isocitrate dehydrogenase: Ent638_1649.
  Oxalosuccinate <=> 2-Oxoglutarate. Oxalosuccinate <=> 2-Oxoglutarate + CO2 (R00268, EC 1.1.1.42). Catalysed by isocitrate dehydrogenase: Ent638_1649.
  2-Oxoglutarate <=> L-Glutamate. L-Glutamate + NADP+ + H2O <=> 2-Oxoglutarate + Ammonia + NADPH + H+ (R00248, EC 1.4.1.13, 1.4.1.4). Catalysed by glutamate dehydrogenase (NADP+): Ent638_1685; glutamate synthase (NADPH) large chain: Ent638_3656; glutamate synthase (NADPH) small chain: Ent638_3657.
  L-Lysine <=> D-Lysine (R00460, EC 5.1.1.10). Catalysed by amino-acid racemase: Ent638_3286.
  2-Oxoadipate <=> (R)-2-Hydroxyglutarate. 2-Oxoadipate + Oxygen <=> (R)-2-Hydroxyglutarate + CO2 (R13011, EC 1.13.11.93). Catalysed by 2-oxoadipate dioxygenase/decarboxylase: Ent638_1965.
  (R)-2-Hydroxyglutarate <=> 2-Oxoglutarate (R13036, EC 1.1.-.-). Catalysed by (R)-2-hydroxyglutarate dehydrogenase: Ent638_1747.
  Glycine <=> L-Serine. 5,10-Methylenetetrahydrofolate + Glycine + H2O <=> Tetrahydrofolate + L-Serine (R00945, EC 2.1.2.1). Catalysed by glycine hydroxymethyltransferase: Ent638_3036.
  Hydroxypyruvate <=> D-Glycerate. D-Glycerate + NAD+ <=> Hydroxypyruvate + NADH + H+ (R01388, EC 1.1.1.81). Catalysed by glyoxylate/hydroxypyruvate/2-ketogluconate reductase: Ent638_0167; glyoxylate/hydroxypyruvate reductase: Ent638_1549.
  D-Glycerate <=> 2-Phospho-D-glycerate. D-Glycerate + ATP <=> 2-Phospho-D-glycerate + ADP (R08572, EC 2.7.1.165). Catalysed by glycerate 2-kinase: Ent638_3239, Ent638_3566.
  2-Phospho-D-glycerate <=> Phosphoenolpyruvate. 2-Phospho-D-glycerate <=> Phosphoenolpyruvate + H2O (R00658, EC 4.2.1.11). Catalysed by enolase 1/2/3: Ent638_3233.
  5-Carboxy-2-pentenoyl-CoA <=> (3S)-3-Hydroxyadipyl-CoA. 5-Carboxy-2-pentenoyl-CoA + H2O <=> (3S)-3-Hydroxyadipyl-CoA (R06942, EC 4.2.1.17). Catalysed by 3-hydroxyacyl-CoA dehydrogenase / enoyl-CoA hydratase / 3-hydroxybutyryl-CoA epimerase: Ent638_2881; 3-hydroxyacyl-CoA dehydrogenase / enoyl-CoA hydratase / 3-hydroxybutyryl-CoA epimerase / enoyl-CoA isomerase: Ent638_3949.
  (3S)-3-Hydroxyadipyl-CoA <=> 3-Oxoadipyl-CoA. (3S)-3-Hydroxyadipyl-CoA + NAD+ <=> 3-Oxoadipyl-CoA + NADH + H+ (R06941, EC 1.1.1.35). Catalysed by 3-hydroxyacyl-CoA dehydrogenase / enoyl-CoA hydratase / 3-hydroxybutyryl-CoA epimerase: Ent638_2881; 3-hydroxyacyl-CoA dehydrogenase / enoyl-CoA hydratase / 3-hydroxybutyryl-CoA epimerase / enoyl-CoA isomerase: Ent638_3949.
  3-Oxoadipyl-CoA <=> Succinyl-CoA. Succinyl-CoA + Acetyl-CoA <=> CoA + 3-Oxoadipyl-CoA (R00829, EC 2.3.1.16). Catalysed by acetyl-CoA acyltransferase: Ent638_2882, Ent638_3950.
  Acetate <=> Acetyl-CoA. ATP + Acetate + CoA <=> AMP + Diphosphate + Acetyl-CoA (R00235, EC 6.2.1.1). Catalysed by acetyl-CoA synthetase: Ent638_0276.
  CO2 <=> Formate. CO2 + Hydrogen <=> Formate (R12754, EC 1.17.98.5). Catalysed by formate dehydrogenase (hydrogenase) / hydrogen-dependent carbon dioxide reductase: Ent638_0281, Ent638_0282, Ent638_1753.
  10-Formyltetrahydrofolate <=> 5,10-Methenyltetrahydrofolate. 5,10-Methenyltetrahydrofolate + H2O <=> 10-Formyltetrahydrofolate + H+ (R01655, EC 3.5.4.9). Catalysed by methylenetetrahydrofolate dehydrogenase (NADP+) / methenyltetrahydrofolate cyclohydrolase: Ent638_0986.
  5,10-Methenyltetrahydrofolate <=> 5,10-Methylenetetrahydrofolate. 5,10-Methylenetetrahydrofolate + NADP+ <=> 5,10-Methenyltetrahydrofolate + NADPH (R01220, EC 1.5.1.5). Catalysed by methylenetetrahydrofolate dehydrogenase (NADP+) / methenyltetrahydrofolate cyclohydrolase: Ent638_0986.
  5,10-Methylenetetrahydrofolate <=> 5-Methyltetrahydrofolate. 5-Methyltetrahydrofolate + NAD+ <=> 5,10-Methylenetetrahydrofolate + NADH + H+ (R07168, EC 1.5.1.54). Catalysed by methylenetetrahydrofolate reductase (NADH): Ent638_4033.
  (2R)-3-Sulfolactate <=> 3-Sulfopyruvate. (2R)-3-Sulfolactate + NAD+ <=> 3-Sulfopyruvate + NADH + H+ (R07136, EC 1.1.1.37). Catalysed by malate dehydrogenase: Ent638_3671.
  D-Galactonate <=> 2-Dehydro-3-deoxy-D-galactonate. D-Galactonate <=> 2-Dehydro-3-deoxy-D-galactonate + H2O (R03033, EC 4.2.1.6). Catalysed by galactonate dehydratase: Ent638_0009.
  Ascorbate <=> L-Ascorbate 6-phosphate. Protein N(pi)-phospho-L-histidine + Ascorbate <=> Protein histidine + L-Ascorbate 6-phosphate (R07671, EC 2.7.1.194). Catalysed by ascorbate PTS system EIIA or EIIAB component: Ent638_2846; ascorbate PTS system EIIB component: Ent638_2845; ascorbate PTS system EIIC component: Ent638_1785, Ent638_2844.
  L-Ribulose 5-phosphate <=> D-Xylulose 5-phosphate (R05850, EC 5.1.3.4). Catalysed by L-ribulose-5-phosphate 4-epimerase: Ent638_0608.
  Glycerone <=> Glycerone phosphate. ATP + Glycerone <=> ADP + Glycerone phosphate (R01011, EC 2.7.1.29). Catalysed by triose/dihydroxyacetone kinase / FAD-AMP lyase (cyclizing): Ent638_3653.
  D-Fructose 6-phosphate <=> D-Fructose 1,6-bisphosphate. ATP + D-Fructose 6-phosphate <=> ADP + D-Fructose 1,6-bisphosphate (R00756, EC 2.7.1.11). Catalysed by 6-phosphofructokinase 1: Ent638_4056; 6-phosphofructokinase 2: Ent638_1721.
  6-Phospho-D-gluconate <=> 2-Dehydro-3-deoxy-6-phospho-D-gluconate. 6-Phospho-D-gluconate <=> 2-Dehydro-3-deoxy-6-phospho-D-gluconate + H2O (R02036, EC 4.2.1.12). Catalysed by phosphogluconate dehydratase: Ent638_2420.
  Oxaloacetate <=> Phosphoenolpyruvate. ATP + Oxaloacetate <=> ADP + Phosphoenolpyruvate + CO2 (R00341, EC 4.1.1.49). Catalysed by phosphoenolpyruvate carboxykinase (ATP): Ent638_3816.
  (S)-Malate <=> Pyruvate + CO2. (S)-Malate + NADP+ <=> Pyruvate + CO2 + NADPH + H+ (R00216, EC 1.1.1.40). Catalysed by malate dehydrogenase (oxaloacetate-decarboxylating)(NADP+): Ent638_2958.
  Nitrate <=> Nitrite. Nitrate + Hydroquinone <=> Nitrite + Quinone + H2O (R09497, EC 1.7.5.1). Catalysed by nitrate reductase / nitrite oxidoreductase, alpha subunit: Ent638_2062, Ent638_2315; nitrate reductase / nitrite oxidoreductase, beta subunit: Ent638_2063, Ent638_2314; nitrate reductase gamma subunit: Ent638_2065, Ent638_2312.
  Acetaldehyde <=> Acetate. Acetaldehyde + NADP+ + H2O <=> Acetate + NADPH + H+ (R00711, EC 1.2.1.-). Catalysed by aldehyde dehydrogenase: Ent638_0143.
  Glycolaldehyde <=> Glycolate. Glycolaldehyde + NAD+ + H2O <=> Glycolate + NADH + H+ (R01333, EC 1.2.1.21). Catalysed by lactaldehyde dehydrogenase / glycolaldehyde dehydrogenase: Ent638_1953.
  Glycolate <=> Glyoxylate. Glycolate + NADP+ <=> Glyoxylate + NADPH + H+ (R00465, EC 1.1.1.79). Catalysed by glyoxylate/hydroxypyruvate/2-ketogluconate reductase: Ent638_0167; glyoxylate/hydroxypyruvate reductase: Ent638_1549.
  (S)-Malate <=> Glyoxylate. (S)-Malate + CoA <=> Acetyl-CoA + H2O + Glyoxylate (R00472, EC 2.3.3.9). Catalysed by malate synthase: Ent638_0218.
  Pyruvate <=> Phosphoenolpyruvate. ATP + Pyruvate <=> ADP + Phosphoenolpyruvate (R00200, EC 2.7.1.40). Catalysed by pyruvate kinase: Ent638_1768, Ent638_2423.
  Pyruvate <=> Acetyl-CoA. Pyruvate + CoA + NAD+ <=> Acetyl-CoA + CO2 + NADH + H+ (R00209, EC 1.2.1.104). Catalysed by pyruvate dehydrogenase E1 component: Ent638_0660; dihydrolipoyl dehydrogenase: Ent638_0662; pyruvate dehydrogenase E2 component (dihydrolipoyllysine-residue acetyltransferase): Ent638_0661.
  Pyruvate <=> Acetyl-CoA. Acetyl-CoA + Formate <=> CoA + Pyruvate (R00212, EC 2.3.1.54). Catalysed by formate C-acetyltransferase: Ent638_1423, Ent638_3561.
  Succinate semialdehyde <=> Succinate. Succinate semialdehyde + NAD+ + H2O <=> Succinate + NADH + H+ (R00713, EC 1.2.1.16, 1.2.1.24). Catalysed by succinate-semialdehyde dehydrogenase / glutarate-semialdehyde dehydrogenase: Ent638_0508, Ent638_3676; succinate-semialdehyde dehydrogenase: Ent638_2005.
  Succinate semialdehyde <=> Succinate. Succinate semialdehyde + NADP+ + H2O <=> Succinate + NADPH + H+ (R00714, EC 1.2.1.16, 1.2.1.79). Catalysed by succinate-semialdehyde dehydrogenase / glutarate-semialdehyde dehydrogenase: Ent638_0508, Ent638_3676; succinate-semialdehyde dehydrogenase: Ent638_2005.
  L-Glutamate <=> L-Glutamine. 2 L-Glutamate + NADP+ <=> L-Glutamine + 2-Oxoglutarate + NADPH + H+ (R00114, EC 1.4.1.13). Catalysed by glutamate synthase (NADPH) large chain: Ent638_3656; glutamate synthase (NADPH) small chain: Ent638_3657.

This pathway is Microbial metabolism in diverse environments - Enterobacter sp. 638.
KEGG pathway ent01120
Class: Pathway map
